One subsystem of SRR9222242.asm1 (Gibbons-Lab/2021_microbiome_course_data), a genome-scale metabolic model of an organism or community that the file does not name: 9 reactions and 13 genes.
The model file names no subsystems; reactions are grouped by the subsystem or pathway that their identifiers have in BiGG, VMH, KEGG or MetaCyc, so a group may be only a fragment of its pathway.

1. Malate dehydrogenase, EC 1.1.1.299, 1.1.1.37
   L-Malate + Nicotinamide adenine dinucleotide ⇌ H+ + Nicotinamide adenine dinucleotide - reduced + Oxaloacetate  (cytosol)
   Genes: k141_107_9 or k141_12_46

2. Citrate synthase, EC 2.3.3.1, 2.3.3.16, 2.3.3.3
   Acetyl-CoA + H2O + Oxaloacetate → Citrate + Coenzyme A + H+  (cytosol)
   Genes: k141_113_28

3. Aconitate hydratase, EC 4.2.1.3
   Citrate ⇌ Isocitrate  (cytosol)
   Genes: k141_113_29 or k141_69_25 or k141_69_26

4. Aconitase (half-reaction B, Isocitrate hydro-lyase), EC 4.2.1.3
   Cis-Aconitate + H2O ⇌ Isocitrate  (cytosol)
   Genes: k141_113_29 or k141_69_25

5. Isocitrate dehydrogenase (NADP), EC 1.1.1.42
   Isocitrate + Nicotinamide adenine dinucleotide phosphate ⇌ 2-Oxoglutarate + CO2 + Nicotinamide adenine dinucleotide phosphate - reduced  (cytosol)
   Genes: k141_113_27

6. 2-Oxogluterate dehydrogenase, EC 1.2.1.52, 1.2.4.2, 1.8.1.4, 2.3.1.61
   2-Oxoglutarate + Coenzyme A + Nicotinamide adenine dinucleotide → CO2 + Nicotinamide adenine dinucleotide - reduced + Succinyl-CoA  (cytosol)
   Genes: k141_107_210 or k141_107_211 or (k141_104_20 and k141_107_210) or (k141_107_210 and k141_107_211) or (k141_107_211 and k141_112_65)

7. 2 oxoglutarate decarboxylase, EC 4.1.1.71
   2-Oxoglutarate + H+ → CO2 + Succinic semialdehyde  (cytosol)
   Genes: k141_107_125

8. Aconitase (half-reaction A, Citrate hydro-lyase), EC 4.2.1.3
   Citrate ⇌ Cis-Aconitate + H2O  (cytosol)
   Genes: k141_113_29 or k141_69_25

9. Succinate dehydrogenase, EC 1.3.5.1
   Flavin adenine dinucleotide reduced + Fumarate → Flavin adenine dinucleotide oxidized + Succinate  (cytosol)
   Genes: k141_5_18

Subsystem: Citric Acid Cycle